One subsystem of BiGGr 562_48222, a genome-scale metabolic model of Escherichia coli (genome 562.48222): 14 reactions and 10 genes.
The model file names no subsystems; reactions are grouped by the subsystem or pathway that their identifiers have in BiGG, VMH, KEGG or MetaCyc, so a group may be only a fragment of its pathway.

1. HCO3 equilibration reaction
   CO2 + H2O <-> hydron + hydrogencarbonate  (cytosol)
   Genes: KNGDIPHN_03860

2. Cyanate aminohydrolase, EC 4.2.1.104
   cyanate + 3 hydron + hydrogencarbonate -> 2 CO2 + ammonium  (cytosol)
   Genes: GAP

3. Ureidoglycolate hydrolase, EC 3.5.1.116, 3.5.3.19
   H2O + 2 hydron + (-)-ureidoglycolate -> CO2 + glyoxylate + 2 ammonium  (cytosol)
   Genes: KNGDIPHN_03480

4. Carbamate kinase, EC 2.7.2.2
   ATP(4-) + CO2 + ammonium <-> ADP(3-) + carbamoyl phosphate(2-) + 2 hydron  (cytosol)
   Genes: KNGDIPHN_03465

5. NADH:flavorubredoxin oxidoreductase, EC 1.7.1.14
   hydron + NADH(2-) + 2 nitric oxide -> H2O + dinitrogen oxide + NAD(1-)  (cytosol)
   Genes: KNGDIPHN_01136 and KNGDIPHN_01137

6. Allantoate amidinohydrolase
   allantoate + H2O + 2 hydron -> CO2 + ammonium + (S)-2-ureidoglycine zwitterion  (cytosol)
   Genes: KNGDIPHN_03470

7. ureidoglycine aminohydrolase
   H2O + (S)-2-ureidoglycine zwitterion -> ammonium + (-)-ureidoglycolate  (cytosol)
   Genes: KNGDIPHN_03471

8. allantoinase, EC 3.5.2.5
   1-(5-hydroxy-2-oxo-2,3-dihydroimidazol-4-yl)urea + H2O -> allantoate + hydron  (cytosol)
   Genes: KNGDIPHN_03474

9. nitric oxide dioxygenase, EC 1.14.12.17
   NADPH(4-) + 2 nitric oxide + 2 dioxygen -> hydron + NADP(3-) + 2 nitrate  (cytosol)
   Genes: KNGDIPHN_01257

10. nitric oxide dioxygenase, EC 1.14.12.17
   NADH(2-) + 2 nitric oxide + 2 dioxygen -> hydron + NAD(1-) + 2 nitrate  (cytosol)
   Genes: KNGDIPHN_01257

11. oxamate transcarbamoylase, EC 2.1.3.5
   oxalurate + phosphate -> carbamoyl phosphate(2-) + oxamate  (cytosol)

12. 4-(2-Aminoethyl)-1,2-benzenediol:oxygen oxidoreductase(deaminating)(flavin-containing), EC 1.4.3.21, 1.4.3.4, 1.4.9.2
   dopaminium(1+) + H2O + dioxygen -> 3,4-dihydroxyphenylacetaldehyde + hydrogen peroxide + ammonium  (periplasm)
   Genes: GAP

13. Tyramine:oxygen oxidoreductase(deaminating)(flavin-containing) (periplasm), EC 1.4.3.21, 1.4.3.22, 1.4.3.4
   H2O + dioxygen + tyraminium -> (4-hydroxyphenyl)acetaldehyde + hydrogen peroxide + ammonium  (periplasm)
   Genes: GAP

14. Phenethylamine oxidase, EC 1.4.3.21, 1.4.3.22, 1.4.3.4
   H2O + dioxygen + 2-phenylethanaminium -> hydrogen peroxide + ammonium + phenylacetaldehyde  (periplasm)
   Genes: GAP

Genes: KNGDIPHN_03860, KNGDIPHN_03474, KNGDIPHN_03480, KNGDIPHN_03465, KNGDIPHN_01257, KNGDIPHN_01136, KNGDIPHN_01137, KNGDIPHN_03470, KNGDIPHN_03471, GAP

Subsystem: Nitrogen metabolism